Microbial metabolism in diverse environments - Puma concolor (puma)
KEGG pathway pcoo01120
Organism: Puma concolor (puma) (Eukaryotes > Animals > Mammals > Carnivora)
Projected from a reference pathway through KEGG orthologs, so not all of it need apply to this organism.
Class: Pathway map

Pentose phosphate pathway, oxidative phase, glucose-6P => ribulose-5P (module M00006, complete in this genome)
1. beta-D-Glucose 6-phosphate <=> D-Glucono-1,5-lactone 6-phosphate. beta-D-Glucose 6-phosphate + NADP+ <=> D-Glucono-1,5-lactone 6-phosphate + NADPH + H+ (R02736, EC 1.1.1.363, 1.1.1.49). Catalysed by glucose-6-phosphate 1-dehydrogenase: G6PD (112871175). Alternatively: beta-D-Glucose 6-phosphate + NAD+ <=> D-Glucono-1,5-lactone 6-phosphate + NADH + H+ (R10907, EC 1.1.1.363). Catalysed by glucose-6-phosphate 1-dehydrogenase: G6PD.
2. D-Glucono-1,5-lactone 6-phosphate <=> 6-Phospho-D-gluconate. D-Glucono-1,5-lactone 6-phosphate + H2O <=> 6-Phospho-D-gluconate (R02035, EC 3.1.1.31). Catalysed by 6-phosphogluconolactonase: PGLS (112852382).
3. 6-Phospho-D-gluconate <=> D-Ribulose 5-phosphate. 6-Phospho-D-gluconate + NADP+ <=> D-Ribulose 5-phosphate + CO2 + NADPH + H+ (R01528, EC 1.1.1.44). Catalysed by 6-phosphogluconate dehydrogenase: PGD (112868695). Alternatively: 6-Phospho-D-gluconate + NAD+ <=> D-Ribulose 5-phosphate + CO2 + NADH + H+ (R10221, EC 1.1.1.343). Catalysed by 6-phosphogluconate dehydrogenase: PGD.

Pentose phosphate pathway (Pentose phosphate cycle) (module M00004, partly present)
1. beta-D-Glucose 6-phosphate <=> D-Glucono-1,5-lactone 6-phosphate. Reaction R02736 (G6PD), as in step 1 of module M00006. Alternatively: Reaction R10907 (G6PD), as in step 1 of module M00006.
2. D-Glucono-1,5-lactone 6-phosphate <=> 6-Phospho-D-gluconate. Reaction R02035 (PGLS), as in step 2 of module M00006.
3. 6-Phospho-D-gluconate <=> D-Ribulose 5-phosphate. Reaction R01528 (PGD), as in step 3 of module M00006. Alternatively: Reaction R10221 (PGD), as in step 3 of module M00006.
4. D-Ribulose 5-phosphate <=> D-Xylulose 5-phosphate (R01529, EC 5.1.3.1). Catalysed by ribulose-phosphate 3-epimerase: RPE (112871503).
5. From the product of step 3: D-Ribulose 5-phosphate <=> D-Ribose 5-phosphate. D-Ribose 5-phosphate <=> D-Ribulose 5-phosphate (R01056, EC 5.3.1.6). Catalysed by ribose 5-phosphate isomerase A: RPIA (112864028).
6. D-Ribose 5-phosphate + D-Xylulose 5-phosphate <=> Sedoheptulose 7-phosphate + D-Glyceraldehyde 3-phosphate. Sedoheptulose 7-phosphate + D-Glyceraldehyde 3-phosphate <=> D-Ribose 5-phosphate + D-Xylulose 5-phosphate (R01641, EC 2.2.1.1). Catalysed by transketolase: TKT (112852640), TKTL2 (112858452), TKTL1 (112870920).
7. Sedoheptulose 7-phosphate + D-Glyceraldehyde 3-phosphate <=> D-Erythrose 4-phosphate + D-Fructose 6-phosphate. Reaction R08575. No gene is listed for this step.
8. D-Erythrose 4-phosphate + D-Xylulose 5-phosphate <=> D-Fructose 6-phosphate + D-Glyceraldehyde 3-phosphate. D-Fructose 6-phosphate + D-Glyceraldehyde 3-phosphate <=> D-Erythrose 4-phosphate + D-Xylulose 5-phosphate (R01067, EC 2.2.1.1). Catalysed by transketolase: TKT, TKTL2, TKTL1.
9. D-Fructose 6-phosphate <=> alpha-D-Glucose 6-phosphate. alpha-D-Glucose 6-phosphate <=> D-Fructose 6-phosphate (R13199, EC 5.3.1.9). Catalysed by glucose-6-phosphate isomerase: GPI (112850683).
10. alpha-D-Glucose 6-phosphate <=> beta-D-Glucose 6-phosphate (R02739, EC 5.3.1.9). Catalysed by glucose-6-phosphate isomerase: GPI.

Reductive pentose phosphate cycle (Calvin cycle) (module M00165, partly present)
1. CO2 + D-Ribulose 1,5-bisphosphate <=> 3-Phospho-D-glycerate. Reaction R00024. No gene is listed for this step.
2. 3-Phospho-D-glycerate <=> 3-Phospho-D-glyceroyl phosphate. ATP + 3-Phospho-D-glycerate <=> ADP + 3-Phospho-D-glyceroyl phosphate (R01512, EC 2.7.2.3). Catalysed by phosphoglycerate kinase: PGK2 (112862448), PGK1 (112871007).
3. 3-Phospho-D-glyceroyl phosphate <=> D-Glyceraldehyde 3-phosphate. D-Glyceraldehyde 3-phosphate + Orthophosphate + NAD+ <=> 3-Phospho-D-glyceroyl phosphate + NADH + H+ (R01061, EC 1.2.1.12). Catalysed by glyceraldehyde 3-phosphate dehydrogenase (phosphorylating): 112854162, 112854285, 112867909.
4. D-Glyceraldehyde 3-phosphate <=> Glycerone phosphate (R01015, EC 5.3.1.1). Catalysed by triosephosphate isomerase (TIM): TPI1 (112867902).
5. D-Glyceraldehyde 3-phosphate + Glycerone phosphate <=> D-Fructose 1,6-bisphosphate. D-Fructose 1,6-bisphosphate <=> Glycerone phosphate + D-Glyceraldehyde 3-phosphate (R01068, EC 4.1.2.13). Catalysed by fructose-bisphosphate aldolase, class I: ALDOC (112854660), ALDOA (112856372), ALDOB (112864387).
6. D-Fructose 1,6-bisphosphate <=> D-Fructose 6-phosphate. D-Fructose 1,6-bisphosphate + H2O <=> D-Fructose 6-phosphate + Orthophosphate (R00762, EC 3.1.3.11). Catalysed by fructose-1,6-bisphosphatase I: FBP1 (112868583).
7. D-Fructose 6-phosphate + D-Glyceraldehyde 3-phosphate <=> D-Erythrose 4-phosphate + D-Xylulose 5-phosphate. Reaction R01067 (TKT, TKTL2, TKTL1), as in step 8 of module M00004.
8. D-Erythrose 4-phosphate + Glycerone phosphate <=> Sedoheptulose 1,7-bisphosphate. Sedoheptulose 1,7-bisphosphate <=> Glycerone phosphate + D-Erythrose 4-phosphate (R01829, EC 4.1.2.13). Catalysed by fructose-bisphosphate aldolase, class I: ALDOC, ALDOA, ALDOB.
9. From the product of step 7: D-Erythrose 4-phosphate + D-Fructose 6-phosphate <=> Sedoheptulose 7-phosphate + D-Glyceraldehyde 3-phosphate. Reaction R08575. No gene is listed for this step.
10. From the product of step 8: Sedoheptulose 1,7-bisphosphate <=> Sedoheptulose 7-phosphate. Reaction R01845. No gene is listed for this step.
11. Sedoheptulose 7-phosphate + D-Glyceraldehyde 3-phosphate <=> D-Ribose 5-phosphate + D-Xylulose 5-phosphate. Reaction R01641 (TKT, TKTL2, TKTL1), as in step 6 of module M00004.
12. D-Ribose 5-phosphate <=> D-Ribulose 5-phosphate. Reaction R01056 (RPIA), as in step 5 of module M00004.
13. From the product of step 11: D-Xylulose 5-phosphate <=> D-Ribulose 5-phosphate. Reaction R01529 (RPE), as in step 4 of module M00004.
14. D-Ribulose 5-phosphate <=> D-Ribulose 1,5-bisphosphate. Reaction R01523. No gene is listed for this step.

Further reactions
Acetyl-CoA <=> Malonyl-CoA. ATP + Acetyl-CoA + HCO3- <=> ADP + Orthophosphate + Malonyl-CoA (R00742, EC 6.4.1.2). Catalysed by acetyl-CoA carboxylase / biotin carboxylase 2: ACACB (112870451); acetyl-CoA carboxylase / biotin carboxylase 1: ACACA (112852039).
3-Hydroxypropionyl-CoA <=> Propenoyl-CoA. 3-Hydroxypropionyl-CoA <=> Propenoyl-CoA + H2O (R03045, EC 4.2.1.17). Catalysed by enoyl-CoA hydratase: ECHS1 (112854713); enoyl-CoA hydratase / 3-hydroxyacyl-CoA dehydrogenase / 3,2-trans-enoyl-CoA isomerase: EHHADH (112850204); enoyl-CoA hydratase / long-chain 3-hydroxyacyl-CoA dehydrogenase: HADHA (112864056).
Propanoyl-CoA <=> (S)-Methylmalonyl-CoA. ATP + Propanoyl-CoA + HCO3- <=> ADP + Orthophosphate + (S)-Methylmalonyl-CoA (R01859, EC 6.4.1.3). Catalysed by propionyl-CoA carboxylase alpha subunit: PCCA (112860749); propionyl-CoA carboxylase beta subunit: PCCB (112850155).
(S)-Methylmalonyl-CoA <=> (R)-Methylmalonyl-CoA. (R)-Methylmalonyl-CoA <=> (S)-Methylmalonyl-CoA (R02765, EC 5.1.99.1). Catalysed by methylmalonyl-CoA/ethylmalonyl-CoA epimerase: MCEE (112855431).
(R)-Methylmalonyl-CoA <=> Succinyl-CoA (R00833, EC 5.4.99.2). Catalysed by methylmalonyl-CoA mutase: MMUT (112861970).
Succinate <=> Fumarate. Quinone + Succinate <=> Hydroquinone + Fumarate (R02164, EC 1.3.5.1). Catalysed by succinate dehydrogenase (ubiquinone) flavoprotein subunit: SDHA (112860213); succinate dehydrogenase (ubiquinone) iron-sulfur subunit: SDHB (112871838); succinate dehydrogenase (ubiquinone) cytochrome b560 subunit: SDHC (112851739); succinate dehydrogenase (ubiquinone) membrane anchor subunit: 112860597, SDHD (112865224).
Fumarate <=> (S)-Malate. (S)-Malate <=> Fumarate + H2O (R01082, EC 4.2.1.2). Catalysed by fumarate hydratase, class II: FH (112863184).
Crotonoyl-CoA <=> (S)-3-Hydroxybutanoyl-CoA. (S)-3-Hydroxybutanoyl-CoA <=> Crotonoyl-CoA + H2O (R03026, EC 4.2.1.17). Catalysed by enoyl-CoA hydratase: ECHS1; enoyl-CoA hydratase / 3-hydroxyacyl-CoA dehydrogenase / 3,2-trans-enoyl-CoA isomerase: EHHADH; enoyl-CoA hydratase / long-chain 3-hydroxyacyl-CoA dehydrogenase: HADHA.
(S)-3-Hydroxybutanoyl-CoA <=> Acetoacetyl-CoA. (S)-3-Hydroxybutanoyl-CoA + NAD+ <=> Acetoacetyl-CoA + NADH + H+ (R01975, EC 1.1.1.35). Catalysed by 3-hydroxyacyl-CoA dehydrogenase: HADH (112858391); enoyl-CoA hydratase / 3-hydroxyacyl-CoA dehydrogenase / 3,2-trans-enoyl-CoA isomerase: EHHADH.
Acetoacetyl-CoA <=> Acetyl-CoA. 2 Acetyl-CoA <=> CoA + Acetoacetyl-CoA (R00238, EC 2.3.1.9). Catalysed by acetyl-CoA C-acetyltransferase: ACAT2 (112862221), ACAT1 (112865578).
Pyruvate <=> Oxaloacetate. ATP + Pyruvate + HCO3- <=> ADP + Orthophosphate + Oxaloacetate (R00344, EC 6.4.1.1). Catalysed by pyruvate carboxylase: PC (112851957).
Oxaloacetate <=> (S)-Malate. (S)-Malate + NAD+ <=> Oxaloacetate + NADH + H+ (R00342, EC 1.1.1.37). Catalysed by malate dehydrogenase: MDH1 (112868859); malate dehydrogenase: MDH2 (112859992).
2-Oxoglutarate <=> Isocitrate. Isocitrate + NADP+ <=> 2-Oxoglutarate + CO2 + NADPH + H+ (R00267, EC 1.1.1.42). Catalysed by isocitrate dehydrogenase: IDH1 (112848784), IDH2 (112855372).
Isocitrate <=> cis-Aconitate. Isocitrate <=> cis-Aconitate + H2O (R01900, EC 4.2.1.3). Catalysed by aconitate hydratase: ACO2 (112863945), ACO1 (112871835).
cis-Aconitate <=> Citrate. Citrate <=> cis-Aconitate + H2O (R01325, EC 4.2.1.3). Catalysed by aconitate hydratase: ACO2, ACO1.
Citrate <=> Acetyl-CoA. ATP + Citrate + CoA <=> ADP + Orthophosphate + Acetyl-CoA + Oxaloacetate (R00352, EC 2.3.3.8). Catalysed by ATP citrate (pro-S)-lyase: ACLY (112854159).
(2S)-Ethylmalonyl-CoA <=> (2R)-Ethylmalonyl-CoA (R09979, EC 5.1.99.1). Catalysed by methylmalonyl-CoA/ethylmalonyl-CoA epimerase: MCEE.
Oxaloacetate + Acetyl-CoA <=> Citrate. Citrate + CoA <=> Acetyl-CoA + H2O + Oxaloacetate (R00351, EC 2.3.3.1). Catalysed by citrate synthase: CS (112863661).
Isocitrate <=> Oxalosuccinate. Isocitrate + NADP+ <=> Oxalosuccinate + NADPH + H+ (R01899, EC 1.1.1.42). Catalysed by isocitrate dehydrogenase: IDH1, IDH2.
Oxalosuccinate <=> 2-Oxoglutarate. Oxalosuccinate <=> 2-Oxoglutarate + CO2 (R00268, EC 1.1.1.42). Catalysed by isocitrate dehydrogenase: IDH1, IDH2.
2-Oxoglutarate <=> L-Glutamate. L-Glutamate + NADP+ + H2O <=> 2-Oxoglutarate + Ammonia + NADPH + H+ (R00248, EC 1.4.1.3). Catalysed by glutamate dehydrogenase (NAD(P)+): GLUD1 (112854269).
Glutaryl-CoA <=> Crotonoyl-CoA. Glutaryl-CoA + Electron-transferring flavoprotein <=> Crotonoyl-CoA + Reduced electron-transferring flavoprotein + CO2 (R02488, EC 1.3.8.6). Catalysed by glutaryl-CoA dehydrogenase: GCDH (112852681).
L-2-Aminoadipate <=> 2-Oxoadipate. L-2-Aminoadipate + 2-Oxoglutarate <=> 2-Oxoadipate + L-Glutamate (R01939, EC 2.6.1.39). Catalysed by kynurenine/2-aminoadipate aminotransferase: AADAT (112858885).
Glycine <=> L-Serine. 5,10-Methylenetetrahydrofolate + Glycine + H2O <=> Tetrahydrofolate + L-Serine (R00945, EC 2.1.2.1). Catalysed by glycine hydroxymethyltransferase: SHMT1 (112857067).
L-Serine <=> Hydroxypyruvate. L-Serine + Glyoxylate <=> Hydroxypyruvate + Glycine (R00588, EC 2.6.1.45). Catalysed by alanine-glyoxylate transaminase / serine-glyoxylate transaminase / serine-pyruvate transaminase: AGXT (112867705).
D-Glycerate <=> 2-Phospho-D-glycerate. D-Glycerate + ATP <=> 2-Phospho-D-glycerate + ADP (R08572, EC 2.7.1.165). Catalysed by glycerate 2-kinase: GLYCTK (112852732).
2-Phospho-D-glycerate <=> Phosphoenolpyruvate. 2-Phospho-D-glycerate <=> Phosphoenolpyruvate + H2O (R00658, EC 4.2.1.11). Catalysed by enolase 1/2/3: ENO3 (112857152), ENO2 (112867901), ENO1 (112871814).
5-Carboxy-2-pentenoyl-CoA <=> (3S)-3-Hydroxyadipyl-CoA. 5-Carboxy-2-pentenoyl-CoA + H2O <=> (3S)-3-Hydroxyadipyl-CoA (R06942, EC 4.2.1.17). Catalysed by enoyl-CoA hydratase: ECHS1; enoyl-CoA hydratase / 3-hydroxyacyl-CoA dehydrogenase / 3,2-trans-enoyl-CoA isomerase: EHHADH; enoyl-CoA hydratase / long-chain 3-hydroxyacyl-CoA dehydrogenase: HADHA.
(3S)-3-Hydroxyadipyl-CoA <=> 3-Oxoadipyl-CoA. (3S)-3-Hydroxyadipyl-CoA + NAD+ <=> 3-Oxoadipyl-CoA + NADH + H+ (R06941, EC 1.1.1.35). Catalysed by 3-hydroxyacyl-CoA dehydrogenase: HADH; enoyl-CoA hydratase / 3-hydroxyacyl-CoA dehydrogenase / 3,2-trans-enoyl-CoA isomerase: EHHADH.
Oxaloacetate <=> L-Aspartate. L-Aspartate + 2-Oxoglutarate <=> Oxaloacetate + L-Glutamate (R00355, EC 2.6.1.1). Catalysed by aspartate aminotransferase, cytoplasmic: GOT1 (112854250), GOT1L1 (112858628); aspartate aminotransferase, mitochondrial: GOT2 (112857593).
Pyruvate <=> L-Alanine. L-Alanine + 2-Oxoglutarate <=> Pyruvate + L-Glutamate (R00258, EC 2.6.1.2). Catalysed by alanine transaminase: GPT2 (112857377), GPT (112859659).
Acetate <=> Acetyl-CoA. ATP + Acetate + CoA <=> AMP + Diphosphate + Acetyl-CoA (R00235, EC 6.2.1.1). Catalysed by acetyl-CoA synthetase: ACSS1 (112869193), ACSS2 (112869268).
Formate + Tetrahydrofolate <=> 10-Formyltetrahydrofolate. Tetrahydrofolate + Formate + ATP <=> ADP + Orthophosphate + 10-Formyltetrahydrofolate (R00943, EC 6.3.4.3). Catalysed by methylenetetrahydrofolate dehydrogenase (NADP+) / methenyltetrahydrofolate cyclohydrolase / formyltetrahydrofolate synthetase: MTHFD1 (112856302).
10-Formyltetrahydrofolate <=> 5,10-Methenyltetrahydrofolate. 5,10-Methenyltetrahydrofolate + H2O <=> 10-Formyltetrahydrofolate + H+ (R01655, EC 3.5.4.9). Catalysed by methylenetetrahydrofolate dehydrogenase (NADP+) / methenyltetrahydrofolate cyclohydrolase / formyltetrahydrofolate synthetase: MTHFD1.
5,10-Methenyltetrahydrofolate <=> 5,10-Methylenetetrahydrofolate. 5,10-Methylenetetrahydrofolate + NADP+ <=> 5,10-Methenyltetrahydrofolate + NADPH (R01220, EC 1.5.1.5). Catalysed by methylenetetrahydrofolate dehydrogenase (NADP+) / methenyltetrahydrofolate cyclohydrolase / formyltetrahydrofolate synthetase: MTHFD1.
(2R)-3-Sulfolactate <=> 3-Sulfopyruvate. (2R)-3-Sulfolactate + NAD+ <=> 3-Sulfopyruvate + NADH + H+ (R07136, EC 1.1.1.37). Catalysed by malate dehydrogenase: MDH1; malate dehydrogenase: MDH2.
3-Oxopropanoate <=> Acetyl-CoA. 3-Oxopropanoate + CoA + NAD+ <=> Acetyl-CoA + CO2 + NADH + H+ (R00705, EC 1.2.1.18, 1.2.1.27). Catalysed by malonate-semialdehyde dehydrogenase (acetylating) / methylmalonate-semialdehyde dehydrogenase: ALDH6A1 (112855428).
3-Oxopropanoate <=> Acetyl-CoA. 3-Oxopropanoate + CoA + NADP+ <=> Acetyl-CoA + CO2 + NADPH + H+ (R00706, EC 1.2.1.18). Catalysed by malonate-semialdehyde dehydrogenase (acetylating) / methylmalonate-semialdehyde dehydrogenase: ALDH6A1.
Glycerone <=> Glycerone phosphate. ATP + Glycerone <=> ADP + Glycerone phosphate (R01011, EC 2.7.1.29). Catalysed by triose/dihydroxyacetone kinase / FAD-AMP lyase (cyclizing): TKFC (112851995).
D-Fructose 6-phosphate <=> D-Fructose 1,6-bisphosphate. ATP + D-Fructose 6-phosphate <=> ADP + D-Fructose 1,6-bisphosphate (R00756, EC 2.7.1.11). Catalysed by 6-phosphofructokinase 1: PFKL (112849426), PFKM (112867258), PFKP (112868005).
(S)-Malate <=> Pyruvate + CO2. (S)-Malate + NADP+ <=> Pyruvate + CO2 + NADPH + H+ (R00216, EC 1.1.1.40). Catalysed by malate dehydrogenase (oxaloacetate-decarboxylating)(NADP+): ME1 (112862725), ME3 (112865296).
Sulfate <=> Adenylyl sulfate. ATP + Sulfate <=> Diphosphate + Adenylyl sulfate (R00529, EC 2.7.7.4). Catalysed by 3'-phosphoadenosine 5'-phosphosulfate synthase: PAPSS2 (112851498), PAPSS1 (112858078).
Adenylyl sulfate <=> 3'-Phosphoadenylyl sulfate. ATP + Adenylyl sulfate <=> ADP + 3'-Phosphoadenylyl sulfate (R00509, EC 2.7.1.25). Catalysed by 3'-phosphoadenosine 5'-phosphosulfate synthase: PAPSS2, PAPSS1.
Acetaldehyde <=> Acetate. Acetaldehyde + NAD+ + H2O <=> Acetate + NADH + H+ (R00710, EC 1.2.1.3). Catalysed by aldehyde dehydrogenase (NAD+): ALDH16A1 (112851100), ALDH3A2 (112857159), ALDH2 (112870504), ALDH1B1 (112871993); aldehyde dehydrogenase family 9 member A1: ALDH9A1 (112864770); aldehyde dehydrogenase family 7 member A1: ALDH7A1 (112860388).
Acetaldehyde <=> Acetate. Acetaldehyde + NADP+ + H2O <=> Acetate + NADPH + H+ (R00711, EC 1.2.1.5). Catalysed by aldehyde dehydrogenase (NAD(P)+): ALDH3B1 (112851976), ALDH3A1 (112857057).
Ethylene oxide <=> Ethylene glycol. Ethylene oxide + H2O <=> Ethylene glycol (R05842, EC 3.3.2.10). Catalysed by soluble epoxide hydrolase / lipid-phosphate phosphatase: EPHX2 (112858307).
Glycolate <=> Glyoxylate. Glycolate + Oxygen <=> Glyoxylate + Hydrogen peroxide (R00475, EC 1.1.3.15). Catalysed by (S)-2-hydroxy-acid oxidase: HAO2 (112848517), HAO1 (112869296).
Succinate <=> Succinyl-CoA. ITP + Succinate + CoA <=> IDP + Orthophosphate + Succinyl-CoA (R00727, EC 6.2.1.4). Catalysed by succinyl-CoA synthetase alpha subunit: SUCLG1 (112868876); succinyl-CoA synthetase beta subunit: SUCLG2 (112853037), SUCLA2 (112860358).
Pyruvate <=> Phosphoenolpyruvate. ATP + Pyruvate <=> ADP + Phosphoenolpyruvate (R00200, EC 2.7.1.40). Catalysed by pyruvate kinase: PKM (112855403).
Pyruvate <=> Acetyl-CoA. Pyruvate + CoA + NAD+ <=> Acetyl-CoA + CO2 + NADH + H+ (R00209, EC 1.2.1.104). Catalysed by pyruvate dehydrogenase E1 component subunit alpha: PDHA2 (112858492), PDHA1 (112871680); pyruvate dehydrogenase E1 component subunit beta: PDHB (112852567); dihydrolipoyl dehydrogenase: DLD (112867065); pyruvate dehydrogenase E2 component (dihydrolipoyllysine-residue acetyltransferase): DLAT (112865533).
Succinate semialdehyde <=> Succinate. Succinate semialdehyde + NAD+ + H2O <=> Succinate + NADH + H+ (R00713, EC 1.2.1.24). Catalysed by succinate-semialdehyde dehydrogenase: ALDH5A1 (112853572).
Oxaloacetate <=> Phosphoenolpyruvate. GTP + Oxaloacetate <=> GDP + Phosphoenolpyruvate + CO2 (R00431, EC 4.1.1.32). Catalysed by phosphoenolpyruvate carboxykinase (GTP): PCK2 (112855409), PCK1 (112868904).
Oxaloacetate <=> Phosphoenolpyruvate. ITP + Oxaloacetate <=> IDP + Phosphoenolpyruvate + CO2 (R00726, EC 4.1.1.32). Catalysed by phosphoenolpyruvate carboxykinase (GTP): PCK2, PCK1.
L-Glutamate <=> 2-Oxoglutarate. L-Glutamate + NAD+ + H2O <=> 2-Oxoglutarate + Ammonia + NADH + H+ (R00243, EC 1.4.1.3). Catalysed by glutamate dehydrogenase (NAD(P)+): GLUD1.
2-Oxoglutarate <=> Succinyl-CoA. 2-Oxoglutarate + CoA + NAD+ <=> Succinyl-CoA + CO2 + NADH + H+ (R08549, EC 1.2.1.105). Catalysed by 2-oxoglutarate dehydrogenase E1 component: OGDHL (112854438), OGDH (112859873); dihydrolipoyl dehydrogenase: DLD; 2-oxoglutarate dehydrogenase E2 component (dihydrolipoamide succinyltransferase): DLST (112856096).
L-Glutamate <=> 4-Aminobutanoate. L-Glutamate <=> 4-Aminobutanoate + CO2 (R00261, EC 4.1.1.15). Catalysed by glutamate decarboxylase: GAD1 (112848567), GAD2 (112867192).
4-Aminobutanoate <=> Succinate semialdehyde. 4-Aminobutanoate + 2-Oxoglutarate <=> Succinate semialdehyde + L-Glutamate (R01648, EC 2.6.1.19). Catalysed by 4-aminobutyrate aminotransferase / (S)-3-amino-2-methylpropionate transaminase: ABAT (112853237).
L-Glutamate <=> L-Glutamyl-tRNA(Glu). tRNA(Glu) + L-Glutamate + ATP <=> L-Glutamyl-tRNA(Glu) + Diphosphate + AMP (R05578, EC 6.1.1.17). Catalysed by glutamyl-tRNA synthetase: EARS2 (112853314); bifunctional glutamyl/prolyl-tRNA synthetase: EPRS1 (112864797).
5-Aminolevulinate <=> Porphobilinogen. 2 5-Aminolevulinate <=> Porphobilinogen + 2 H2O (R00036, EC 4.2.1.24). Catalysed by porphobilinogen synthase: ALAD (112863129).
Porphobilinogen <=> Hydroxymethylbilane. 4 Porphobilinogen + H2O <=> Hydroxymethylbilane + 4 Ammonia (R00084, EC 2.5.1.61). Catalysed by hydroxymethylbilane synthase: HMBS (112865966).
Hydroxymethylbilane <=> Uroporphyrinogen III. Hydroxymethylbilane <=> Uroporphyrinogen III + H2O (R03165, EC 4.2.1.75). Catalysed by uroporphyrinogen-III synthase: UROS (112854426).
Isocitrate <=> 2-Oxoglutarate. Isocitrate + NAD+ <=> 2-Oxoglutarate + CO2 + NADH + H+ (R00709, EC 1.1.1.41). Catalysed by isocitrate dehydrogenase (NAD+): IDH3A (112856068), IDH3G (112864951), IDH3B (112868802), IDH3G (112870839).
3-Phospho-D-glycerate <=> 3-Phosphonooxypyruvate. 3-Phospho-D-glycerate + NAD+ <=> 3-Phosphonooxypyruvate + NADH + H+ (R01513, EC 1.1.1.95). Catalysed by D-3-phosphoglycerate dehydrogenase / 2-oxoglutarate reductase: PHGDH (112865096).
D-Ribose 5-phosphate <=> 5-Phospho-alpha-D-ribose 1-diphosphate. ATP + D-Ribose 5-phosphate <=> AMP + 5-Phospho-alpha-D-ribose 1-diphosphate (R01049, EC 2.7.6.1). Catalysed by ribose-phosphate pyrophosphokinase: PRPS1L1 (112866649), PRPS1 (112870595), PRPS2 (112871611).
L-Pipecolate <=> (S)-2,3,4,5-Tetrahydropyridine-2-carboxylate. L-Pipecolate + Oxygen <=> (S)-2,3,4,5-Tetrahydropyridine-2-carboxylate + Hydrogen peroxide (R02204, EC 1.5.3.7). Catalysed by sarcosine oxidase / L-pipecolate oxidase: PIPOX (112854083).
L-2-Aminoadipate 6-semialdehyde <=> L-2-Aminoadipate. L-2-Aminoadipate 6-semialdehyde + NAD+ + H2O <=> L-2-Aminoadipate + NADH + H+ (R03102, EC 1.2.1.31). Catalysed by aldehyde dehydrogenase family 7 member A1: ALDH7A1.
L-2-Aminoadipate 6-semialdehyde <=> L-2-Aminoadipate. L-2-Aminoadipate 6-semialdehyde + NADP+ + H2O <=> L-2-Aminoadipate + NADPH + H+ (R03103, EC 1.2.1.31). Catalysed by aldehyde dehydrogenase family 7 member A1: ALDH7A1.
L-Serine <=> 5,10-Methylenetetrahydromethanopterin. L-Serine + 5,6,7,8-Tetrahydromethanopterin <=> 5,10-Methylenetetrahydromethanopterin + Glycine + H2O (R09099, EC 2.1.2.1). Catalysed by glycine hydroxymethyltransferase: SHMT1.
2-Phospho-D-glycerate <=> 3-Phospho-D-glycerate (R01518, EC 5.4.2.11). Catalysed by 2,3-bisphosphoglycerate-dependent phosphoglycerate mutase: PGAM1 (112854889), PGAM2 (112860101); bisphosphoglycerate/phosphoglycerate mutase: BPGM (112866662).
alpha-D-Glucose 6-phosphate <=> beta-D-Fructose 6-phosphate (R02740, EC 5.3.1.9). Catalysed by glucose-6-phosphate isomerase: GPI.
Homogentisate <=> 4-Maleylacetoacetate. Homogentisate + Oxygen <=> 4-Maleylacetoacetate (R02519, EC 1.13.11.5). Catalysed by homogentisate 1,2-dioxygenase: HGD (112849659).
4-Maleylacetoacetate <=> 4-Fumarylacetoacetate (R03181, EC 5.2.1.2). Catalysed by maleylacetoacetate isomerase: GSTZ1 (112855227).
3-Fumarylpyruvate <=> Fumarate + Pyruvate. 3-Fumarylpyruvate + H2O <=> Fumarate + Pyruvate (R01085, EC 3.7.1.5). Catalysed by acylpyruvate hydrolase: FAHD1 (112853350).
Gentisate aldehyde <=> 2,5-Dihydroxybenzoate. 2,5-Dihydroxybenzoate + Hydrogen peroxide <=> Gentisate aldehyde + Oxygen + H2O (R02657, EC 1.2.3.1). Catalysed by aldehyde oxidase: AOX1 (112866664).
S-(Hydroxymethyl)glutathione <=> S-Formylglutathione. S-(Hydroxymethyl)glutathione + NAD+ <=> S-Formylglutathione + NADH + H+ (R06983, EC 1.1.1.284). Catalysed by S-(hydroxymethyl)glutathione dehydrogenase / alcohol dehydrogenase: ADH5 (112859015).
S-Formylglutathione <=> Formate. S-Formylglutathione + H2O <=> Formate + Glutathione (R00527, EC 3.1.2.12). Catalysed by S-formylglutathione hydrolase: ESD (112860383).
5-Methyltetrahydrofolate <=> 5,10-Methylenetetrahydrofolate. 5-Methyltetrahydrofolate + NADP+ <=> 5,10-Methylenetetrahydrofolate + NADPH + H+ (R01224, EC 1.5.1.53). Catalysed by methylenetetrahydrofolate reductase (NADPH): MTHFR (112871980).
D-Gluconic acid <=> 6-Phospho-D-gluconate. ATP + D-Gluconic acid <=> ADP + 6-Phospho-D-gluconate (R01737, EC 2.7.1.12). Catalysed by gluconokinase: IDNK (112868722).
Xanthine <=> Urate. Xanthine + NAD+ + H2O <=> Urate + NADH + H+ (R02103, EC 1.17.1.4). Catalysed by xanthine dehydrogenase/oxidase: XDH (112864113).
Urate <=> 5-Hydroxyisourate. Urate + Oxygen + H2O <=> 5-Hydroxyisourate + Hydrogen peroxide (R02106, EC 1.7.3.3). Catalysed by urate oxidase: 112848422.
5-Hydroxyisourate <=> 5-Hydroxy-2-oxo-4-ureido-2,5-dihydro-1H-imidazole-5-carboxylate. 5-Hydroxyisourate + H2O <=> 5-Hydroxy-2-oxo-4-ureido-2,5-dihydro-1H-imidazole-5-carboxylate (R06601, EC 3.5.2.17). Catalysed by 5-hydroxyisourate hydrolase: 112857490.
Allantoate <=> (S)-Ureidoglycolate + Urea. Allantoate + H2O <=> (S)-Ureidoglycolate + Urea (R02422, EC 3.5.3.4). Catalysed by allantoicase: ALLC (112864305).
Ammonia <=> L-Glutamine. ATP + L-Glutamate + Ammonia <=> ADP + Orthophosphate + L-Glutamine (R00253, EC 6.3.1.2). Catalysed by glutamine synthetase: GLUL (112857852).
1,3,7-Trimethyluric acid <=> 3,6,8-Trimethylallantoin. 1,3,7-Trimethyluric acid + Oxygen + 2 H2O <=> 3,6,8-Trimethylallantoin + CO2 + Hydrogen peroxide (R07981, EC 1.7.3.3). Catalysed by urate oxidase: 112848422.
3'-Phosphoadenylyl sulfate <=> Adenylyl sulfate. 3'-Phosphoadenylyl sulfate + H2O <=> Adenylyl sulfate + Orthophosphate (R00508, EC 3.1.3.7). Catalysed by 3'(2'), 5'-bisphosphate nucleotidase: BPNT1 (112864816); Golgi-resident PAP phosphatase: BPNT2 (112859357).
Sulfite <=> Sulfate. Sulfite + Oxygen + H2O <=> Sulfate + Hydrogen peroxide (R00533, EC 1.8.3.1). Catalysed by sulfite oxidase: SUOX (112863753).
Hydrogen sulfide <=> S-Sulfanylglutathione. Hydrogen sulfide + Glutathione + Quinone <=> S-Sulfanylglutathione + Hydroquinone (R11929, EC 1.8.5.8). Catalysed by eukaryotic sulfide quinone oxidoreductase: SQOR (112855087).
S-Sulfanylglutathione <=> Sulfite. S-Sulfanylglutathione + Oxygen + H2O <=> Glutathione + Sulfite (R08678, EC 1.13.11.18). Catalysed by sulfur dioxygenase: ETHE1 (112851342).
Methanethiol <=> Hydrogen sulfide. Methanethiol + Oxygen + H2O <=> Hydrogen sulfide + Formaldehyde + Hydrogen peroxide (R01851, EC 1.8.3.4). Catalysed by methanethiol oxidase: SELENBP1 (112872091).
Thiosulfate <=> Sulfite. Thiosulfate + Cyanide ion <=> Sulfite + Thiocyanate (R01931, EC 2.8.1.1). Catalysed by thiosulfate/3-mercaptopyruvate sulfurtransferase: TST (112863351), MPST (112863461).
Carbamoyl phosphate <=> Ammonia + CO2. 2 ATP + Ammonia + CO2 + H2O <=> 2 ADP + Orthophosphate + Carbamoyl phosphate (R00149, EC 6.3.4.16). Catalysed by carbamoyl-phosphate synthase (ammonia): CPS1 (112866839).
D-Glucose 1-phosphate <=> UDP-glucose. UTP + D-Glucose 1-phosphate <=> Diphosphate + UDP-glucose (R00289, EC 2.7.7.9). Catalysed by UTP--glucose-1-phosphate uridylyltransferase: UGP2 (112869315).
UDP-glucose <=> UDP-glucuronate. UDP-glucose + H2O + 2 NAD+ <=> UDP-glucuronate + 2 NADH + 2 H+ (R00286, EC 1.1.1.22). Catalysed by UDPglucose 6-dehydrogenase: UGDH (112858419).
O-Phospho-L-serine <=> L-Serine. O-Phospho-L-serine + H2O <=> L-Serine + Orthophosphate (R00582, EC 3.1.3.3). Catalysed by phosphoserine phosphatase: PSPH (112860081).
Ethanol <=> Acetaldehyde. Ethanol + NADP+ <=> Acetaldehyde + NADPH + H+ (R00746, EC 1.1.1.2). Catalysed by alcohol dehydrogenase (NADP+): AKR1A1 (112870112).
Ethanol <=> Acetaldehyde. Ethanol + NAD+ <=> Acetaldehyde + NADH + H+ (R00754, EC 1.1.1.1). Catalysed by S-(hydroxymethyl)glutathione dehydrogenase / alcohol dehydrogenase: ADH5.
D-Fructose <=> D-Fructose 1-phosphate. ATP + D-Fructose <=> ADP + D-Fructose 1-phosphate (R00866, EC 2.7.1.3). Catalysed by ketohexokinase: KHK (112864105).
D-Fructose 1-phosphate <=> Glycerone phosphate. D-Fructose 1-phosphate <=> Glycerone phosphate + D-Glyceraldehyde (R02568, EC 4.1.2.13). Catalysed by fructose-bisphosphate aldolase, class I: ALDOC, ALDOA, ALDOB.
alpha-D-Glucose <=> beta-D-Glucose (R01602, EC 5.1.3.3). Catalysed by aldose 1-epimerase: GALM (112864221).
D-Glucono-1,5-lactone <=> D-Gluconic acid. D-Glucono-1,5-lactone + H2O <=> D-Gluconic acid (R01519, EC 3.1.1.17). Catalysed by gluconolactonase: RGN (112870809).
beta-D-Glucose <=> beta-D-Glucose 6-phosphate. ATP + beta-D-Glucose <=> ADP + beta-D-Glucose 6-phosphate (R01600, EC 2.7.1.1). Catalysed by hexokinase: HKDC1 (112854256), HK1 (112854661), HK3 (112860292), HK2 (112869712).
beta-D-Glucose <=> beta-D-Glucose 6-phosphate. beta-D-Glucose + ADP <=> beta-D-Glucose 6-phosphate + AMP (R09086, EC 2.7.1.147). Catalysed by ADP-dependent glucokinase: ADPGK (112856368).
alpha-D-Glucose <=> alpha-D-Glucose 6-phosphate. ATP + alpha-D-Glucose <=> ADP + alpha-D-Glucose 6-phosphate (R01786, EC 2.7.1.1). Catalysed by hexokinase: HKDC1, HK1, HK3, HK2.
alpha-D-Glucose <=> alpha-D-Glucose 6-phosphate. alpha-D-Glucose + ADP <=> alpha-D-Glucose 6-phosphate + AMP (R09085, EC 2.7.1.147). Catalysed by ADP-dependent glucokinase: ADPGK.
D-Glucose 1-phosphate <=> alpha-D-Glucose 6-phosphate (R00959, EC 5.4.2.2). Catalysed by phosphoglucomutase: PGM1 (112869690); phosphoglucomutase / phosphopentomutase: PGM2 (112858170).
Butanoyl-CoA <=> Crotonoyl-CoA. Butanoyl-CoA + FAD <=> FADH2 + Crotonoyl-CoA (R01175, EC 1.3.8.1). Catalysed by butyryl-CoA dehydrogenase: ACADS (112870239).
Benzoyl phosphate <=> Benzoate. Benzoyl phosphate + H2O <=> Benzoate + Orthophosphate (R01421, EC 3.6.1.7). Catalysed by acylphosphatase: ACYP1 (112855947), ACYP2 (112868922).
Pyridoxal <=> 4-Pyridoxate. Pyridoxal + Oxygen + H2O <=> 4-Pyridoxate + Hydrogen peroxide (R01709, EC 1.2.3.1). Catalysed by aldehyde oxidase: AOX1.
Pyridoxamine <=> Pyridoxal. Pyridoxamine + H2O + Oxygen <=> Pyridoxal + Ammonia + Hydrogen peroxide (R01710, EC 1.4.3.5). Catalysed by pyridoxamine 5'-phosphate oxidase: PNPO (112854176).
Pyridoxine <=> Pyridoxal. Pyridoxine + Oxygen <=> Pyridoxal + Hydrogen peroxide (R01711, EC 1.4.3.5). Catalysed by pyridoxamine 5'-phosphate oxidase: PNPO.
L-Threonine <=> Glycine. L-Threonine <=> Glycine + Acetaldehyde (R00751, EC 4.1.2.48). Catalysed by threonine aldolase: 112864536.
(S)-Lactate <=> Pyruvate. (S)-Lactate + NAD+ <=> Pyruvate + NADH + H+ (R00703, EC 1.1.1.27). Catalysed by L-lactate dehydrogenase: 112860194, 112860447, LDHAL6B (112861983), 112865086, 112865275, LDHB (112867342), 112867969, 112868781.
epsilon-Caprolactone <=> 6-Hydroxyhexanoic acid. epsilon-Caprolactone + H2O <=> 6-Hydroxyhexanoic acid (R03751, EC 3.1.1.17). Catalysed by gluconolactonase: RGN.
6-Hydroxyhexanoic acid <=> Adipate semialdehyde. 6-Hydroxyhexanoic acid + NADP+ <=> Adipate semialdehyde + NADPH + H+ (R05231, EC 1.1.1.2). Catalysed by alcohol dehydrogenase (NADP+): AKR1A1.
3-Hydroxy-3-(4-methylpent-3-en-1-yl)glutaryl-CoA <=> 7-Methyl-3-oxo-6-octenoyl-CoA. 3-Hydroxy-3-(4-methylpent-3-en-1-yl)glutaryl-CoA <=> 7-Methyl-3-oxo-6-octenoyl-CoA + Acetate (R08090, EC 4.1.3.4). Catalysed by hydroxymethylglutaryl-CoA lyase: HMGCLL1 (112862277).
3-Hydroxy-5-methylhex-4-enoyl-CoA <=> 5-Methyl-3-oxo-4-hexenoyl-CoA. 3-Hydroxy-5-methylhex-4-enoyl-CoA + NAD+ <=> 5-Methyl-3-oxo-4-hexenoyl-CoA + NADH + H+ (R08094, EC 1.1.1.35). Catalysed by 3-hydroxyacyl-CoA dehydrogenase: HADH.
O-Phospho-L-serine <=> 3-Phosphonooxypyruvate. O-Phospho-L-serine + 2-Oxoglutarate <=> 3-Phosphonooxypyruvate + L-Glutamate (R04173, EC 2.6.1.52). Catalysed by phosphoserine aminotransferase: PSAT1 (112868633).
Protoanemonin <=> cis-Acetylacrylate. Protoanemonin + H2O <=> cis-Acetylacrylate (R05510, EC 3.1.1.45). Catalysed by carboxymethylenebutenolidase: CMBL (112861426).
cis-4-Carboxymethylenebut-2-en-4-olide <=> 2-Maleylacetate. cis-4-Carboxymethylenebut-2-en-4-olide + H2O <=> 2-Maleylacetate (R03893, EC 3.1.1.45). Catalysed by carboxymethylenebutenolidase: CMBL.
Chloroacetaldehyde <=> Chloroacetic acid. Chloroacetaldehyde + NAD+ + H2O <=> Chloroacetic acid + NADH + H+ (R05286, EC 1.2.1.3). Catalysed by aldehyde dehydrogenase (NAD+): ALDH16A1, ALDH3A2, ALDH2, ALDH1B1.
trans-3-Chloro-2-propene-1-ol <=> trans-3-Chloroallyl aldehyde. trans-3-Chloro-2-propene-1-ol + NAD+ <=> trans-3-Chloroallyl aldehyde + NADH + H+ (R05233, EC 1.1.1.1). Catalysed by S-(hydroxymethyl)glutathione dehydrogenase / alcohol dehydrogenase: ADH5.
trans-3-Chloroallyl aldehyde <=> trans-3-Chloroacrylic acid. trans-3-Chloroallyl aldehyde + H2O <=> trans-3-Chloroacrylic acid + 2 H+ (R05237, EC 1.2.1.3). Catalysed by aldehyde dehydrogenase (NAD+): ALDH16A1, ALDH3A2, ALDH2, ALDH1B1.
cis-3-Chloro-2-propene-1-ol <=> cis-3-Chloroallyl aldehyde. cis-3-Chloro-2-propene-1-ol + NAD+ <=> cis-3-Chloroallyl aldehyde + NADH + H+ (R05234, EC 1.1.1.1). Catalysed by S-(hydroxymethyl)glutathione dehydrogenase / alcohol dehydrogenase: ADH5.
cis-3-Chloroallyl aldehyde <=> cis-3-Chloroacrylic acid. cis-3-Chloroallyl aldehyde + H2O <=> cis-3-Chloroacrylic acid + 2 H+ (R05238, EC 1.2.1.3). Catalysed by aldehyde dehydrogenase (NAD+): ALDH16A1, ALDH3A2, ALDH2, ALDH1B1.
Phenylacetaldehyde <=> Phenylacetic acid. Phenylacetaldehyde + NAD+ + H2O <=> Phenylacetic acid + NADH + H+ (R02536, EC 1.2.1.5). Catalysed by aldehyde dehydrogenase (NAD(P)+): ALDH3B1, ALDH3A1.
Phenylacetaldehyde <=> Phenylacetic acid. Phenylacetaldehyde + NADP+ + H2O <=> Phenylacetic acid + NADPH + H+ (R02537, EC 1.2.1.5). Catalysed by aldehyde dehydrogenase (NAD(P)+): ALDH3B1, ALDH3A1.
cis-2-Chloro-4-carboxymethylenebut-2-en-1,4-olide <=> 2-Chloromaleylacetate. cis-2-Chloro-4-carboxymethylenebut-2-en-1,4-olide + H2O <=> 2-Chloromaleylacetate (R05511, EC 3.1.1.45). Catalysed by carboxymethylenebutenolidase: CMBL.
trans-4-Carboxymethylenebut-2-en-4-olide <=> 2-Maleylacetate. trans-4-Carboxymethylenebut-2-en-4-olide + H2O <=> 2-Maleylacetate (R06838, EC 3.1.1.45). Catalysed by carboxymethylenebutenolidase: CMBL.
2,5-Dichloro-carboxymethylenebut-2-en-4-olide <=> 2,5-Dichloro-4-oxohex-2-enedioate. 2,5-Dichloro-carboxymethylenebut-2-en-4-olide + H2O <=> 2,5-Dichloro-4-oxohex-2-enedioate (R06835, EC 3.1.1.45). Catalysed by carboxymethylenebutenolidase: CMBL.
1-Hydroxymethylnaphthalene <=> 1-Naphthaldehyde. 1-Hydroxymethylnaphthalene + NAD+ <=> 1-Naphthaldehyde + NADH + H+ (R06917, EC 1.1.1.1). Catalysed by S-(hydroxymethyl)glutathione dehydrogenase / alcohol dehydrogenase: ADH5.
(2-Naphthyl)methanol <=> 2-Naphthaldehyde. (2-Naphthyl)methanol + NAD+ <=> 2-Naphthaldehyde + NADH + H+ (R06927, EC 1.1.1.1). Catalysed by S-(hydroxymethyl)glutathione dehydrogenase / alcohol dehydrogenase: ADH5.
2,4-Diamino-6-nitrotoluene <=> 4-Acetamido-2-amino-6-nitrotoluene. 2,4-Diamino-6-nitrotoluene + Acetyl-CoA <=> 4-Acetamido-2-amino-6-nitrotoluene + CoA (R08036, EC 2.3.1.5). Catalysed by arylamine N-acetyltransferase: 112858633.
5-Fluoromuconolactone <=> 2-Maleylacetate. 5-Fluoromuconolactone + H2O <=> 2-Maleylacetate + Hydrofluoric acid (R08120, EC 3.1.1.45). Catalysed by carboxymethylenebutenolidase: CMBL.
4-Fluoromuconolactone <=> 2-Maleylacetate. 4-Fluoromuconolactone + H2O <=> 2-Maleylacetate + Hydrofluoric acid (R08121, EC 3.1.1.45). Catalysed by carboxymethylenebutenolidase: CMBL.
L-Fucose <=> L-Fucono-1,5-lactone. L-Fucose + NAD+ <=> L-Fucono-1,5-lactone + NADH + H+ (R08926, EC 1.1.1.122). Catalysed by D-threo-aldose 1-dehydrogenase: HSD17B14 (112850784).
L-Fuconate <=> 2-Dehydro-3-deoxy-L-fuconate. L-Fuconate <=> 2-Dehydro-3-deoxy-L-fuconate + H2O (R03688, EC 4.2.1.68). Catalysed by L-fuconate dehydratase: ENOSF1 (112868135).
2,3,5-Trichlorodienelactone <=> 2,3,5-Trichloromaleylacetate. 2,3,5-Trichlorodienelactone + H2O <=> 2,3,5-Trichloromaleylacetate (R09136, EC 3.1.1.45). Catalysed by carboxymethylenebutenolidase: CMBL.
3-Chloro-2-methyldienelactone <=> 3-Chloro-2-methylmaleylacetate. 3-Chloro-2-methyldienelactone + H2O <=> 3-Chloro-2-methylmaleylacetate (R09220, EC 3.1.1.45). Catalysed by carboxymethylenebutenolidase: CMBL.
2-Chloro-5-methyl-cis-dienelactone <=> 2-Chloro-5-methylmaleylacetate. 2-Chloro-5-methyl-cis-dienelactone + H2O <=> 2-Chloro-5-methylmaleylacetate (R09222, EC 3.1.1.45). Catalysed by carboxymethylenebutenolidase: CMBL.

Other genes on the map
AMACR (112860272): alpha-methylacyl-CoA racemase [K01796; EC 5.1.99.4]
FUOM (112854715): L-fucose mutarotase [K02431; EC 5.1.3.29]
PDHX (112865023): dihydrolipoamide dehydrogenase-binding protein of pyruvate dehydrogenase complex [K13997]

Modules complete in this genome
Pentose phosphate pathway, oxidative phase, glucose-6P => ribulose-5P (M00006)
